A KEGG organism pathway
Organism: Aquimarina sp. ERC-38 (Prokaryotes > Bacteria > Bacteroidota > Aquimarina)
The steps and any description are KEGG's general ones. This genome's genes are matched to them by orthology.

Reactions
* Succinate + Quinone => Fumarate + Hydroquinone. Quinone + Succinate <=> Hydroquinone + Fumarate (R02164, EC 1.3.5.1). Catalysed by succinate dehydrogenase flavoprotein subunit: NBT05_05515; succinate dehydrogenase iron-sulfur subunit: NBT05_05525; succinate dehydrogenase cytochrome b subunit: NBT05_05510.

Other genes on the map
* NBT05_15405: NAD(P)/FAD-dependent oxidoreductase [K03885; EC 1.6.5.9]
* cyoE (NBT05_01710): heme o synthase [K02257; EC 2.5.1.141]
* NBT05_01700: cytochrome c oxidase subunit 3 [K02276; EC 7.1.1.9]
* NBT05_01705: cytochrome c oxidase subunit 3 [K02276; EC 7.1.1.9]
* NBT05_01785: cbb3-type cytochrome c oxidase subunit I [K02274; EC 7.1.1.9]
* NBT05_01790: cytochrome c oxidase subunit II [K02275; EC 7.1.1.9]
* NBT05_16260: COX15/CtaA family protein [K02259; EC 1.17.99.9]
* NBT05_07945: cytochrome ubiquinol oxidase subunit I [K00425; EC 7.1.1.7]
* cydB (NBT05_07940): cytochrome d ubiquinol oxidase subunit II [K00426; EC 7.1.1.7]
* NBT05_05910: c-type cytochrome [K08738]
* atpA (NBT05_04155): F0F1 ATP synthase subunit alpha [K02111; EC 7.1.2.2, 7.2.2.1]
* atpD (NBT05_03895): F0F1 ATP synthase subunit beta [K02112; EC 7.1.2.2, 7.2.2.1]
* atpG (NBT05_04145): ATP synthase F1 subunit gamma [K02115]
* atpH (NBT05_04160): ATP synthase F1 subunit delta [K02113]
* NBT05_03900: F0F1 ATP synthase subunit epsilon [K02114]
* atpB (NBT05_04175): F0F1 ATP synthase subunit A [K02108]
* NBT05_04165: F0F1 ATP synthase subunit B [K02109]
* atpE (NBT05_04170): ATP synthase F0 subunit C [K02110]
* NBT05_00970: inorganic diphosphatase [K01507; EC 3.6.1.1]
* ppk1 (NBT05_08320): polyphosphate kinase 1 [K00937; EC 2.7.4.1]
* ppk1 (NBT05_15040): polyphosphate kinase 1 [K00937; EC 2.7.4.1]

The pathway described above: Oxidative phosphorylation - Aquimarina sp. ERC-38
KEGG pathway aqe00190
Class: Metabolism > Energy metabolism

Modules complete in this genome
* Cytochrome c oxidase, prokaryotes (M00155)
* F-type ATPase, prokaryotes and chloroplasts (M00157)
